palmitate biosynthesis I (type I fatty acid synthase) in an organism or community that the file does not name
Subsystem of GCA_900200035.1 (dienerlab/2026_strain_course), a genome-scale metabolic model of an organism or community that the file does not name. It holds 39 reactions and 18 genes.

1. Butyryl-[acyl-carrier protein]:malonyl-CoA C-acyltransferase(decarboxylating, oxoacyl- and enoyl-reducing) (rxn05322_c0), EC 1.3.1.9
   H+ + NADH + But-2-enoyl-[acyl-carrier protein] → NAD + Butyryl-ACP  (cytosol)
   Genes: FZTC01000017_1_367 or FZTC01000020_1_99 or FZTC01000034_1_26
   KEGG R04429; MetaNetX MNXR108883

2. butyryl-[acyl-carrier protein]:malonyl-[acyl-carrier-protein] C-acyltransferase (decarboxylating) (rxn05346_c0), EC 2.3.1.179, 2.3.1.41
   H+ + Butyryl-ACP + Malonyl-acyl-carrierprotein- → CO2 + 3-Oxohexanoyl-[acp] + ACP  (cytosol)
   Genes: FZTC01000012_1_165 or FZTC01000015_1_62 or FZTC01000015_1_66 or FZTC01000017_1_188 or FZTC01000017_1_192 or FZTC01000020_1_99 or FZTC01000022_1_248 or FZTC01000034_1_26
   KEGG R04952; MetaNetX MNXR109245

3. (3R)-3-Hydroxyhexanoyl-[acyl-carrier-protein]:NADP+ oxidoreductase (rxn05337_c0), EC 1.1.1.100
   NADP + D-3-Hydroxyhexanoyl-[acp] ⇌ H+ + NADPH + 3-Oxohexanoyl-[acp]  (cytosol)
   Genes: FZTC01000017_1_190 or FZTC01000020_1_99 or FZTC01000034_1_26 or FZTC01000034_1_28
   KEGG R04953; MetaNetX MNXR94952

4. acetyl-CoA:[acyl-carrier-protein] S-acetyltransferase (rxn05349_c0), EC 2.3.1.180
   Acetyl-CoA + ACP ⇌ CoA + Acetyl-ACP  (cytosol)
   Genes: FZTC01000017_1_188 or FZTC01000020_1_99 or FZTC01000034_1_26
   KEGG R01624; MetaNetX MNXR95376

5. Acyl-[acyl-carrier-protein]:malonyl-[acyl-carrier-protein] C-acyltransferase (decarboxylating) (rxn05347_c0), EC 2.3.1.179, 2.3.1.41
   H+ + Malonyl-acyl-carrierprotein- + Acetyl-ACP → CO2 + Acetoacetyl-ACP + ACP  (cytosol)
   Genes: FZTC01000012_1_165 or FZTC01000015_1_62 or FZTC01000015_1_66 or FZTC01000017_1_188 or FZTC01000017_1_192 or FZTC01000020_1_99 or FZTC01000022_1_248 or FZTC01000034_1_26
   KEGG R04355; MetaNetX MNXR100912

6. (3R)-3-Hydroxybutanoyl-[acyl-carrier protein]:NADP+ oxidoreductase (rxn05339_c0), EC 1.1.1.100
   NADP + (R)-3-Hydroxybutanoyl-[acyl-carrier protein] ⇌ H+ + NADPH + Acetoacetyl-ACP  (cytosol)
   Genes: FZTC01000017_1_190 or FZTC01000020_1_99 or FZTC01000034_1_26 or FZTC01000034_1_28
   KEGG R04533; MetaNetX MNXR94951

7. Malonyl-CoA:[acyl-carrier-protein] S-malonyltransferase (rxn05465_c0), EC 2.3.1.39
   Malonyl-CoA + ACP → CoA + Malonyl-acyl-carrierprotein-  (cytosol)
   Genes: FZTC01000017_1_189 or FZTC01000020_1_99 or FZTC01000034_1_26
   KEGG R01626; MetaNetX MNXR101421

8. Octanoyl-[acyl-carrier protein]:malonyl-[acyl-carrier-protein] C-acyltransferase (decarboxylating) (rxn05343_c0), EC 2.3.1.179, 2.3.1.41
   H+ + Octanoyl-ACP + Malonyl-acyl-carrierprotein- → CO2 + 3-oxodecanoyl-acp + ACP  (cytosol)
   Genes: FZTC01000012_1_165 or FZTC01000015_1_62 or FZTC01000015_1_66 or FZTC01000017_1_188 or FZTC01000017_1_192 or FZTC01000020_1_99 or FZTC01000022_1_248 or FZTC01000034_1_26
   KEGG R04960; MetaNetX MNXR109251

9. (3R)-3-Hydroxydecanoyl-[acyl-carrier-protein]:NADP+ oxidoreductase (rxn05338_c0), EC 1.1.1.100
   H+ + NADPH + 3-oxodecanoyl-acp → NADP + (R)-3-Hydroxydecanoyl-[acyl-carrier protein]  (cytosol)
   Genes: FZTC01000017_1_190 or FZTC01000020_1_99 or FZTC01000034_1_26 or FZTC01000034_1_28
   KEGG R04534; MetaNetX MNXR94941

10. (3R)-3-Hydroxybutanoyl-[acyl-carrier-protein] hydro-lyase (rxn05333_c0), EC 4.2.1.59
   (R)-3-Hydroxydecanoyl-[acyl-carrier protein] ⇌ H2O + (2E)-Decenoyl-[acp]  (cytosol)
   Genes: FZTC01000014_1_346 or FZTC01000015_1_914 or FZTC01000020_1_99 or FZTC01000034_1_26
   KEGG R04535; MetaNetX MNXR94876

11. Decanoyl-[acyl-carrier protein]:malonyl-CoA C-acyltransferase(decarboxylating, oxoacyl- and enoyl-reducing) (rxn05327_c0), EC 1.3.1.9
   H+ + NADH + (2E)-Decenoyl-[acp] → NAD + Decanoyl-ACP  (cytosol)
   Genes: FZTC01000017_1_367 or FZTC01000020_1_99 or FZTC01000034_1_26
   KEGG R04961; MetaNetX MNXR109252

12. Decanoyl-[acyl-carrier protein]:malonyl-[acyl-carrier-protein] C-acyltransferase (decarboxylating) (rxn05348_c0), EC 2.3.1.179, 2.3.1.41
   H+ + Decanoyl-ACP + Malonyl-acyl-carrierprotein- → CO2 + 3-oxododecanoyl-acp + ACP  (cytosol)
   Genes: FZTC01000012_1_165 or FZTC01000015_1_62 or FZTC01000015_1_66 or FZTC01000017_1_188 or FZTC01000017_1_192 or FZTC01000020_1_99 or FZTC01000022_1_248 or FZTC01000034_1_26
   KEGG R04963; MetaNetX MNXR109254

13. (3R)-3-Hydroxydodecanoyl-[acyl-carrier-protein]:NADP+ oxidoreductase (rxn05340_c0), EC 1.1.1.100
   NADP + D-3-Hydroxydodecanoyl-[acp] ⇌ H+ + NADPH + 3-oxododecanoyl-acp  (cytosol)
   Genes: FZTC01000017_1_190 or FZTC01000020_1_99 or FZTC01000034_1_26 or FZTC01000034_1_28
   KEGG R04964; MetaNetX MNXR94942

14. fatty-acyl-ACP hydrolase (rxn08433_c0), EC 3.1.2.14
   H2O + Decanoyl-ACP → H+ + ACP + Decanoate  (cytosol)
   Genes: FZTC01000015_1_310
   KEGG R08158; MetaNetX MNXR111735

15. Decanoyl-[acyl-carrier protein]:malonyl-CoA C-acyltransferase(decarboxylating, oxoacyl- and enoyl-reducing and thioester-hydrolysing) (rxn05356_c0), EC 1.3.1.10, 1.3.1.104, 1.3.1.39
   H+ + NADPH + (2E)-Decenoyl-[acp] → NADP + Decanoyl-ACP  (cytosol)
   Genes: FZTC01000017_1_367 or FZTC01000020_1_99 or FZTC01000034_1_26
   KEGG R04962; MetaNetX MNXR109253

16. Tetradecanoyl-[acyl-carrier protein]:malonyl-[acyl-carrier-protein] C-acyltransferase (decarboxylating) (rxn05344_c0), EC 2.3.1.179, 2.3.1.41
   H+ + Myristoyl-ACP + Malonyl-acyl-carrierprotein- → CO2 + 3-oxohexadecanoyl-acp + ACP  (cytosol)
   Genes: FZTC01000012_1_165 or FZTC01000015_1_62 or FZTC01000015_1_66 or FZTC01000017_1_188 or FZTC01000017_1_192 or FZTC01000020_1_99 or FZTC01000022_1_248 or FZTC01000034_1_26
   KEGG R04968; MetaNetX MNXR109257

17. (3R)-3-Hydroxypalmitoyl-[acyl-carrier-protein]:NADP+ oxidoreductase (rxn05336_c0), EC 1.1.1.100
   NADP + R-3-hydroxypalmitoyl-acyl-carrierprotein- ⇌ H+ + NADPH + 3-oxohexadecanoyl-acp  (cytosol)
   Genes: FZTC01000017_1_190 or FZTC01000020_1_99 or FZTC01000034_1_26 or FZTC01000034_1_28
   KEGG R04543; MetaNetX MNXR94946

18. dodecanoyl-[acyl-carrier-protein]:malonyl-[acyl-carrier-protein] C-acyltransferase (decarboxylating) (rxn05345_c0), EC 2.3.1.179, 2.3.1.41
   H+ + Dodecanoyl-ACP + Malonyl-acyl-carrierprotein- → CO2 + 3-oxotetradecanoyl-acp + ACP  (cytosol)
   Genes: FZTC01000012_1_165 or FZTC01000015_1_62 or FZTC01000015_1_66 or FZTC01000017_1_188 or FZTC01000017_1_192 or FZTC01000020_1_99 or FZTC01000022_1_248 or FZTC01000034_1_26
   KEGG R04726; MetaNetX MNXR109082

19. (3R)-3-Hydroxytetradecanoyl-[acyl-carrier-protein]:NADP+ oxidoreductase (rxn05342_c0), EC 1.1.1.100
   NADP + HMA ⇌ H+ + NADPH + 3-oxotetradecanoyl-acp  (cytosol)
   Genes: FZTC01000017_1_190 or FZTC01000020_1_99 or FZTC01000034_1_26 or FZTC01000034_1_28
   KEGG R04566; MetaNetX MNXR94944

20. hexanoyl-[acyl-carrier protein]:malonyl-[acyl-carrier-protein] C-acyltransferase (decarboxylating) (rxn05350_c0), EC 2.3.1.179, 2.3.1.41
   H+ + Hexanoyl-ACP + Malonyl-acyl-carrierprotein- → CO2 + 3-oxooctanoyl-acp + ACP  (cytosol)
   Genes: FZTC01000012_1_165 or FZTC01000015_1_62 or FZTC01000015_1_66 or FZTC01000017_1_188 or FZTC01000017_1_192 or FZTC01000020_1_99 or FZTC01000022_1_248 or FZTC01000034_1_26
   KEGG R04957; MetaNetX MNXR109248

21. (3R)-3-Hydroxyoctanoyl-[acyl-carrier-protein]:NADP+ oxidoreductase (rxn05341_c0), EC 1.1.1.100
   NADP + (R)-3-Hydroxyoctanoyl-[acyl-carrier protein] ⇌ H+ + NADPH + 3-oxooctanoyl-acp  (cytosol)
   Genes: FZTC01000017_1_190 or FZTC01000020_1_99 or FZTC01000034_1_26 or FZTC01000034_1_28
   KEGG R04536; MetaNetX MNXR94953

22. Dodecanoyl-[acyl-carrier protein]:malonyl-CoA C-acyltransferase(decarboxylating, oxoacyl- and enoyl-reducing) (rxn05324_c0), EC 1.3.1.9
   H+ + NADH + (2E)-Dodecenoyl-[acp] → NAD + Dodecanoyl-ACP  (cytosol)
   Genes: FZTC01000017_1_367 or FZTC01000020_1_99 or FZTC01000034_1_26
   KEGG R04724; MetaNetX MNXR109080

23. Dodecanoyl-[acyl-carrier-protein] hydrolase (rxn06556_c0), EC 3.1.2.14
   H2O + Dodecanoyl-ACP → H+ + ACP + ddca  (cytosol)
   Genes: FZTC01000015_1_302 or FZTC01000015_1_310 or FZTC01000027_1_12 or FZTC01000052_1_105
   KEGG R04014; MetaNetX MNXR108591

24. (3R)-3-Hydroxybutanoyl-[acyl-carrier-protein] hydro-lyase (rxn05330_c0), EC 4.2.1.59
   D-3-Hydroxyhexanoyl-[acp] ⇌ H2O + (2E)-Hexenoyl-[acp]  (cytosol)
   Genes: FZTC01000014_1_346 or FZTC01000015_1_914 or FZTC01000020_1_99 or FZTC01000034_1_26
   KEGG R04954; MetaNetX MNXR94887

25. Hexanoyl-[acyl-carrier protein]:malonyl-CoA C-acyltransferase(decarboxylating, oxoacyl- and enoyl-reducing) (rxn05326_c0), EC 1.3.1.9
   H+ + NADH + (2E)-Hexenoyl-[acp] → NAD + Hexanoyl-ACP  (cytosol)
   Genes: FZTC01000017_1_367 or FZTC01000020_1_99 or FZTC01000034_1_26
   KEGG R04955; MetaNetX MNXR109246

26. Hexanoyl-[acyl-carrier protein]:oxoacyl- and enoyl-reducing and thioester-hydrolysing) (rxn05357_c0), EC 1.3.1.10, 1.3.1.104, 1.3.1.39
   H+ + NADPH + (2E)-Hexenoyl-[acp] → NADP + Hexanoyl-ACP  (cytosol)
   Genes: FZTC01000017_1_367 or FZTC01000020_1_99 or FZTC01000034_1_26
   KEGG R04956; MetaNetX MNXR109247

27. (3R)-3-Hydroxypalmitoyl-[acyl-carrier-protein] hydro-lyase (rxn05332_c0), EC 4.2.1.59
   R-3-hydroxypalmitoyl-acyl-carrierprotein- ⇌ H2O + (2E)-Hexadecenoyl-[acp]  (cytosol)
   Genes: FZTC01000014_1_346 or FZTC01000015_1_914 or FZTC01000020_1_99 or FZTC01000034_1_26
   KEGG R04544; MetaNetX MNXR94881

28. Hexadecanoyl-[acyl-carrier protein]:malonyl-CoA C-acyltransferase(decarboxylating, oxoacyl- and enoyl-reducing) (rxn05328_c0), EC 1.3.1.9
   H+ + NADH + (2E)-Hexadecenoyl-[acp] → NAD + hexadecanoyl-acp  (cytosol)
   Genes: FZTC01000017_1_367 or FZTC01000020_1_99 or FZTC01000034_1_26
   KEGG R04969; MetaNetX MNXR109258

29. Hexadecanoyl-[acyl-carrier protein:malonyl-CoA C-acyltransferase(decarboxylating, oxoacyl- and enoyl-reducing and thioester-hydrolysing) (rxn05354_c0), EC 1.3.1.10, 1.3.1.104, 1.3.1.39
   H+ + NADPH + (2E)-Hexadecenoyl-[acp] → NADP + hexadecanoyl-acp  (cytosol)
   Genes: FZTC01000017_1_367 or FZTC01000020_1_99 or FZTC01000034_1_26
   KEGG R04970; MetaNetX MNXR109259

30. (3R)-3-Hydroxybutanoyl-[acyl-carrier-protein] hydro-lyase (rxn05334_c0), EC 4.2.1.59
   (R)-3-Hydroxyoctanoyl-[acyl-carrier protein] → H2O + (2E)-Octenoyl-[acp]  (cytosol)
   Genes: FZTC01000014_1_346 or FZTC01000015_1_914 or FZTC01000020_1_99 or FZTC01000034_1_26
   KEGG R04537; MetaNetX MNXR94888

31. Octanoyl-[acyl-carrier protein]:malonyl-CoA C-acyltransferase(decarboxylating, oxoacyl- and enoyl-reducing) (rxn05325_c0), EC 1.3.1.9
   H+ + NADH + (2E)-Octenoyl-[acp] → NAD + Octanoyl-ACP  (cytosol)
   Genes: FZTC01000017_1_367 or FZTC01000020_1_99 or FZTC01000034_1_26
   KEGG R04958; MetaNetX MNXR109249

32. fatty-acyl-ACP hydrolase (rxn08438_c0), EC 3.1.2.14
   H2O + Octanoyl-ACP → H+ + ACP + octanoate  (cytosol)
   Genes: FZTC01000015_1_310
   KEGG R08157; MetaNetX MNXR111734

33. Octanoyl-[acyl-carrier protein]:malonyl-CoA C-acyltransferase(decarboxylating, oxoacyl- and enoyl-reducing and thioester-hydrolysing) (rxn05352_c0), EC 1.3.1.10, 1.3.1.104, 1.3.1.39
   H+ + NADPH + (2E)-Octenoyl-[acp] → NADP + Octanoyl-ACP  (cytosol)
   Genes: FZTC01000017_1_367 or FZTC01000020_1_99 or FZTC01000034_1_26
   KEGG R04959; MetaNetX MNXR109250

34. (3R)-3-Hydroxypalmitoyl-[acyl-carrier-protein] hydro-lyase (rxn05335_c0), EC 4.2.1.59
   HMA ⇌ H2O + (2E)-Tetradecenoyl-[acp]  (cytosol)
   Genes: FZTC01000014_1_346 or FZTC01000015_1_914 or FZTC01000020_1_99 or FZTC01000034_1_26
   KEGG R04568; MetaNetX MNXR94879

35. Tetradecanoyl-[acyl-carrier protein]:malonyl-CoA C-acyltransferase(decarboxylating, oxoacyl- and enoyl-reducing) (rxn05323_c0), EC 1.3.1.9
   H+ + NADH + (2E)-Tetradecenoyl-[acp] → NAD + Myristoyl-ACP  (cytosol)
   Genes: FZTC01000017_1_367 or FZTC01000020_1_99 or FZTC01000034_1_26
   KEGG R04966; MetaNetX MNXR109255

36. fatty-acyl-ACP hydrolase (rxn08434_c0), EC 3.1.2.14
   H2O + Myristoyl-ACP → H+ + ACP + Myristic acid  (cytosol)
   Genes: FZTC01000015_1_310
   KEGG R08159; MetaNetX MNXR111736

37. Tetradecanoyl-[acyl-carrier protein]:malonyl-CoA C-acyltransferase(decarboxylating, oxoacyl- and enoyl-reducing and thioester-hydrolysing) (rxn05351_c0), EC 1.3.1.10, 1.3.1.104, 1.3.1.39
   H+ + NADPH + (2E)-Tetradecenoyl-[acp] → NADP + Myristoyl-ACP  (cytosol)
   Genes: FZTC01000017_1_367 or FZTC01000020_1_99 or FZTC01000034_1_26
   KEGG R04967; MetaNetX MNXR109256

38. Dodecanoyl-[acyl-carrier protein]: malonyl-CoA C-acyltransferase(decarboxylating, oxoacyl- and enoyl-reducing and thioester-hydrolysing) (rxn05355_c0), EC 1.3.1.10, 1.3.1.104, 1.3.1.39
   H+ + NADPH + (2E)-Dodecenoyl-[acp] → NADP + Dodecanoyl-ACP  (cytosol)
   Genes: FZTC01000017_1_367 or FZTC01000020_1_99 or FZTC01000034_1_26
   KEGG R04725; MetaNetX MNXR109081

39. fatty-acyl-ACP hydrolase (rxn09456_c0), EC 3.1.2.14
   H2O + Octadecanoyl-ACP → H+ + ACP + ocdca  (cytosol)
   Genes: FZTC01000015_1_310

Genes: FZTC01000017_1_367, FZTC01000020_1_99, FZTC01000034_1_26, FZTC01000014_1_346, FZTC01000015_1_914, FZTC01000017_1_190, FZTC01000034_1_28, FZTC01000012_1_165, FZTC01000015_1_62, FZTC01000015_1_66, FZTC01000017_1_188, FZTC01000017_1_192, FZTC01000022_1_248, FZTC01000017_1_189, FZTC01000015_1_302, FZTC01000015_1_310, FZTC01000027_1_12, FZTC01000052_1_105